A KEGG organism pathway
Organism: Synechococcus sp. KORDI-49 (Prokaryotes > Bacteria > Cyanobacteriota > Synechococcus)
Genes are placed on KEGG's reference pathway by orthology. The organism may not use every step.

## Reaction sequence 1
Step 1: D-Fructose 6-phosphate => D-Glucosamine 6-phosphate. L-Glutamine + D-Fructose 6-phosphate <=> L-Glutamate + D-Glucosamine 6-phosphate (R00768, EC 2.6.1.16). Catalysed by glutamine---fructose-6-phosphate transaminase (isomerizing): KR49_09655.
Step 2: D-Glucosamine 6-phosphate => alpha-D-Glucosamine 1-phosphate. alpha-D-Glucosamine 1-phosphate <=> D-Glucosamine 6-phosphate (R02060, EC 5.4.2.10). Catalysed by phosphoglucosamine mutase: glmM (KR49_10365).
Step 3: alpha-D-Glucosamine 1-phosphate => N-Acetyl-alpha-D-glucosamine 1-phosphate. Acetyl-CoA + alpha-D-Glucosamine 1-phosphate <=> CoA + N-Acetyl-alpha-D-glucosamine 1-phosphate (R05332, EC 2.3.1.157). Catalysed by bifunctional UDP-N-acetylglucosamine pyrophosphorylase / glucosamine-1-phosphate N-acetyltransferase: glmU (KR49_03280).
Step 4: N-Acetyl-alpha-D-glucosamine 1-phosphate => UDP-N-acetyl-alpha-D-glucosamine. UTP + N-Acetyl-alpha-D-glucosamine 1-phosphate <=> Diphosphate + UDP-N-acetyl-alpha-D-glucosamine (R00416, EC 2.7.7.23). Catalysed by bifunctional UDP-N-acetylglucosamine pyrophosphorylase / glucosamine-1-phosphate N-acetyltransferase: glmU.
Step 5: UDP-N-acetyl-alpha-D-glucosamine => UDP-N-acetyl-3-(1-carboxyvinyl)-D-glucosamine. Phosphoenolpyruvate + UDP-N-acetyl-alpha-D-glucosamine <=> UDP-N-acetyl-3-(1-carboxyvinyl)-D-glucosamine + Orthophosphate (R00660, EC 2.5.1.7). Catalysed by UDP-N-acetylglucosamine 1-carboxyvinyltransferase: KR49_13645.
Step 6: UDP-N-acetyl-3-(1-carboxyvinyl)-D-glucosamine => UDP-N-acetylmuramate. UDP-N-acetylmuramate + NAD+ <=> UDP-N-acetyl-3-(1-carboxyvinyl)-D-glucosamine + NADH + H+ (R03191, EC 1.3.1.98). Catalysed by UDP-N-acetylmuramate dehydrogenase: KR49_09040. Alternatively: UDP-N-acetylmuramate + NADP+ <=> UDP-N-acetyl-3-(1-carboxyvinyl)-D-glucosamine + NADPH + H+ (R03192, EC 1.3.1.98). Catalysed by UDP-N-acetylmuramate dehydrogenase: KR49_09040.

## Reaction sequence 2
Step 1: D-Ribulose 5-phosphate => D-Arabinose 5-phosphate. D-Arabinose 5-phosphate <=> D-Ribulose 5-phosphate (R01530, EC 5.3.1.13). Catalysed by arabinose-5-phosphate isomerase: KR49_09890.
Step 2: D-Arabinose 5-phosphate => 3-Deoxy-D-manno-octulosonate 8-phosphate. 3-Deoxy-D-manno-octulosonate 8-phosphate + Orthophosphate <=> Phosphoenolpyruvate + D-Arabinose 5-phosphate + H2O (R03254, EC 2.5.1.55). Catalysed by 2-dehydro-3-deoxyphosphooctonate aldolase (KDO 8-P synthase): KR49_09855.
Step 3: 3-Deoxy-D-manno-octulosonate 8-phosphate => 3-Deoxy-D-manno-octulosonate. 3-Deoxy-D-manno-octulosonate 8-phosphate + H2O <=> 3-Deoxy-D-manno-octulosonate + Orthophosphate (R03350, EC 3.1.3.45). Catalysed by 3-deoxy-D-manno-octulosonate 8-phosphate phosphatase (KDO 8-P phosphatase): KR49_09885.
Step 4: 3-Deoxy-D-manno-octulosonate => CMP-3-deoxy-D-manno-octulosonate. CTP + 3-Deoxy-D-manno-octulosonate <=> Diphosphate + CMP-3-deoxy-D-manno-octulosonate (R03351, EC 2.7.7.38). Catalysed by 3-deoxy-manno-octulosonate cytidylyltransferase (CMP-KDO synthetase): KR49_09880.

## Reaction sequence 3
Step 1: D-Glucose 1-phosphate => dTDP-glucose. dTTP + D-Glucose 1-phosphate <=> Diphosphate + dTDP-glucose (R02328, EC 2.7.7.24). Catalysed by glucose-1-phosphate thymidylyltransferase: KR49_05330.
Step 2: dTDP-glucose => dTDP-4-oxo-6-deoxy-D-glucose. dTDP-glucose <=> dTDP-4-oxo-6-deoxy-D-glucose + H2O (R06513, EC 4.2.1.46). Catalysed by dTDP-glucose 4,6-dehydratase: KR49_05345.
Step 3: dTDP-4-oxo-6-deoxy-D-glucose <=> dTDP-4-dehydro-beta-L-rhamnose (R06514, EC 5.1.3.13). Catalysed by dTDP-4-dehydrorhamnose 3,5-epimerase: KR49_05335.
Step 4: dTDP-4-dehydro-beta-L-rhamnose => dTDP-L-rhamnose. dTDP-L-rhamnose + NADP+ <=> dTDP-4-dehydro-beta-L-rhamnose + NADPH + H+ (R02777, EC 1.1.1.133). Catalysed by dTDP-4-dehydrorhamnose reductase: KR49_05340.

## Reaction sequence 4
Step 1: alpha-D-Glucose => alpha-D-Glucose 6-phosphate. ATP + alpha-D-Glucose <=> ADP + alpha-D-Glucose 6-phosphate (R01786, EC 2.7.1.2). Catalysed by glucokinase: KR49_00590; glucokinase: KR49_00555.
Step 2: alpha-D-Glucose 6-phosphate => D-Glucose 1-phosphate. D-Glucose 1-phosphate <=> alpha-D-Glucose 6-phosphate (R00959, EC 5.4.2.2). Catalysed by phosphoglucomutase: KR49_07020.
Step 3: D-Glucose 1-phosphate => UDP-glucose. UTP + D-Glucose 1-phosphate <=> Diphosphate + UDP-glucose (R00289, EC 2.7.7.9). Catalysed by UTP---glucose-1-phosphate uridylyltransferase: KR49_07610.

## Reaction sequence 5
Step 1: UDP-glucose => UDP-glucuronate. UDP-glucose + H2O + 2 NAD+ <=> UDP-glucuronate + 2 NADH + 2 H+ (R00286, EC 1.1.1.22). Catalysed by UDPglucose 6-dehydrogenase: KR49_09945.
Step 2: UDP-glucuronate <=> UDP-D-galacturonate (R01385, EC 5.1.3.6). Catalysed by UDP-glucuronate 4-epimerase: KR49_06465, KR49_09950.

## Reaction sequence 6
Step 1: UDP-N-acetyl-alpha-D-glucosamine <=> UDP-N-acetyl-D-mannosamine (R00420, EC 5.1.3.14). Catalysed by UDP-N-acetylglucosamine 2-epimerase (non-hydrolysing): KR49_12270.
Step 2: UDP-N-acetyl-D-mannosamine => UDP-N-acetyl-D-mannosaminouronate. UDP-N-acetyl-D-mannosamine + 2 NAD+ + H2O <=> UDP-N-acetyl-D-mannosaminouronate + 2 NADH + 2 H+ (R03317, EC 1.1.1.336). Catalysed by UDP-N-acetyl-D-mannosaminuronic acid dehydrogenase: KR49_06415.

## Reaction sequence 7 (genes listed for only part of it)
Step 1: UDP-N-acetyl-alpha-D-glucosamine => UDP-N-acetyl-2-amino-2-deoxy-D-glucuronate. UDP-N-acetyl-alpha-D-glucosamine + 2 NAD+ + H2O <=> UDP-N-acetyl-2-amino-2-deoxy-D-glucuronate + 2 NADH + 2 H+ (R00421, EC 1.1.1.136). Catalysed by UDP-N-acetyl-D-glucosamine/UDP-N-acetyl-D-galactosamine dehydrogenase: KR49_06460.
Step 2: UDP-N-acetyl-2-amino-2-deoxy-D-glucuronate <=> UDP-N-acetyl-D-galactosaminuronic acid. Reaction R08706. No gene is listed for this step.
Step 3: From the substrate of step 1: UDP-N-acetyl-alpha-D-glucosamine <=> UDP-N-acetyl-D-galactosamine. Reaction R00418. No gene is listed for this step.
Step 4: UDP-N-acetyl-D-galactosamine => UDP-N-acetyl-D-galactosaminuronic acid. UDP-N-acetyl-D-galactosamine + 2 NAD+ + H2O <=> UDP-N-acetyl-D-galactosaminuronic acid + 2 NADH + 2 H+ (R06894, EC 1.1.1.-). Catalysed by UDP-N-acetyl-D-glucosamine/UDP-N-acetyl-D-galactosamine dehydrogenase: KR49_06460.

## Reaction sequence 8 (genes listed for only part of it)
Step 1: D-Fructose 6-phosphate <=> D-Mannose 6-phosphate. D-Mannose 6-phosphate <=> D-Fructose 6-phosphate (R00772, EC 5.3.1.8). Catalysed by mannose-6-phosphate isomerase: KR49_03685; mannose-1-phosphate guanylyltransferase / mannose-6-phosphate isomerase: cpsB (KR49_09665).
Step 2: D-Mannose 6-phosphate => D-Mannose 1-phosphate. Reaction R01818. No gene is listed for this step.
Step 3: D-Mannose 1-phosphate => GDP-mannose. GTP + D-Mannose 1-phosphate <=> Diphosphate + GDP-mannose (R00885, EC 2.7.7.13). Catalysed by mannose-1-phosphate guanylyltransferase / mannose-6-phosphate isomerase: cpsB.

## Further reactions
  1,6-Anhydro-N-acetyl-beta-muramate => N-Acetylmuramic acid 6-phosphate. ATP + 1,6-Anhydro-N-acetyl-beta-muramate + H2O <=> ADP + N-Acetylmuramic acid 6-phosphate (R12755, EC 2.7.1.170). Catalysed by anhydro-N-acetylmuramic acid kinase: KR49_07095.
  UDP-glucuronate => UDP-D-xylose. UDP-glucuronate <=> UDP-D-xylose + CO2 (R01384, EC 4.1.1.35). Catalysed by UDP-glucuronate decarboxylase: KR49_09940.
  UDP-glucose <=> UDP-alpha-D-galactose (R00291, EC 5.1.3.2). Catalysed by UDP-glucose 4-epimerase: KR49_06470, KR49_09910.
  D-Glucose 1-phosphate => ADP-glucose. ATP + D-Glucose 1-phosphate <=> Diphosphate + ADP-glucose (R00948, EC 2.7.7.27). Catalysed by glucose-1-phosphate adenylyltransferase: glgC (KR49_02725).
  alpha-D-Glucose 6-phosphate <=> D-Fructose 6-phosphate (R13199, EC 5.3.1.9). Catalysed by glucose-6-phosphate isomerase: pgi (KR49_02035).
  UDP-glucose => UDP-6-sulfoquinovose. UDP-glucose + Sulfite <=> UDP-6-sulfoquinovose + H2O (R05775, EC 3.13.1.1). Catalysed by UDP-sulfoquinovose synthase: KR49_09180.
  D-Fructose => D-Fructose 6-phosphate. ATP + D-Fructose <=> ADP + D-Fructose 6-phosphate (R00760, EC 2.7.1.4). Catalysed by fructokinase: KR49_09505.

The pathway described above: Biosynthesis of nucleotide sugars - Synechococcus sp. KORDI-49
KEGG pathway synr01250
Class: Pathway map

## Modules complete in this genome
  CMP-KDO biosynthesis, ribulose-5P => CMP-KDO (M00063)
  UDP-Glc biosynthesis, Glc => UDP-Glc (M00549)
  dTDP-L-Rha biosynthesis, Glc-1P => dTDP-L-Rha (M00793)
  UDP-GlcNAc biosynthesis, prokaryotes, Fru-6P => UDP-GlcNAc (M00909)
  UDP-MurNAc biosynthesis, Fru-6P => UDP-MurNAc (M00995)
  UDP-GlcA/GalA biosynthesis, UDP-Glc => UDP-GlcA => UDP-GalA (M00999)
  UDP-ManNAcA biosynthesis, UDP-GlcNAc => UDP-ManNAcA (M01014)
